# Biosynthesis of amino acids - Sphingobium sp. TKS
KEGG pathway spht01230
Organism: Sphingobium sp. TKS (Prokaryotes > Bacteria > Alphaproteobacteria > Sphingobium)
The steps and any description are KEGG's general ones. This genome's genes are matched to them by orthology.
Class: Pathway map

## Valine/isoleucine biosynthesis, pyruvate => valine / 2-oxobutanoate => isoleucine (module M00019, complete in this genome)
(1) Pyruvate => (S)-2-Acetolactate. (S)-2-Acetolactate + CO2 <=> 2 Pyruvate (R00226, EC 2.2.1.6). Catalysed by acetolactate synthase I/II/III large subunit: K426_12040; acetolactate synthase I/III small subunit: ilvH (K426_12030).
(2) (S)-2-Acetolactate <=> 3-Hydroxy-3-methyl-2-oxobutanoic acid (R05071, EC 1.1.1.86). Catalysed by ketol-acid reductoisomerase: K426_12025.
(3) 3-Hydroxy-3-methyl-2-oxobutanoic acid => (R)-2,3-Dihydroxy-3-methylbutanoate. (R)-2,3-Dihydroxy-3-methylbutanoate + NADP+ <=> 3-Hydroxy-3-methyl-2-oxobutanoic acid + NADPH + H+ (R04440, EC 1.1.1.86). Catalysed by ketol-acid reductoisomerase: K426_12025.
Alternative to steps 2-3: (S)-2-Acetolactate => (R)-2,3-Dihydroxy-3-methylbutanoate. (R)-2,3-Dihydroxy-3-methylbutanoate + NADP+ <=> (S)-2-Acetolactate + NADPH + H+ (R04439, EC 1.1.1.86). Catalysed by ketol-acid reductoisomerase: K426_12025.
(4) (R)-2,3-Dihydroxy-3-methylbutanoate => 3-Methyl-2-oxobutanoic acid. (R)-2,3-Dihydroxy-3-methylbutanoate <=> 3-Methyl-2-oxobutanoic acid + H2O (R04441, EC 4.2.1.9). Catalysed by dihydroxy-acid dehydratase: K426_22309.
(5) 3-Methyl-2-oxobutanoic acid <=> L-Valine. L-Valine + 2-Oxoglutarate <=> 3-Methyl-2-oxobutanoic acid + L-Glutamate (R01214, EC 2.6.1.42). Catalysed by branched-chain amino acid aminotransferase: K426_20125.
(6) New starting compound: 2-Oxobutanoate => (S)-2-Aceto-2-hydroxybutanoate. Pyruvate + 2-Oxobutanoate <=> (S)-2-Aceto-2-hydroxybutanoate + CO2 (R08648, EC 2.2.1.6). Catalysed by acetolactate synthase I/II/III large subunit: K426_12040; acetolactate synthase I/III small subunit: ilvH.
(7) (S)-2-Aceto-2-hydroxybutanoate <=> (R)-3-Hydroxy-3-methyl-2-oxopentanoate (R05069, EC 1.1.1.86). Catalysed by ketol-acid reductoisomerase: K426_12025.
(8) (R)-3-Hydroxy-3-methyl-2-oxopentanoate => (R)-2,3-Dihydroxy-3-methylpentanoate. (R)-2,3-Dihydroxy-3-methylpentanoate + NADP+ <=> (R)-3-Hydroxy-3-methyl-2-oxopentanoate + NADPH + H+ (R05068, EC 1.1.1.86). Catalysed by ketol-acid reductoisomerase: K426_12025.
(9) (R)-2,3-Dihydroxy-3-methylpentanoate => (S)-3-Methyl-2-oxopentanoic acid. (R)-2,3-Dihydroxy-3-methylpentanoate <=> (S)-3-Methyl-2-oxopentanoic acid + H2O (R05070, EC 4.2.1.9). Catalysed by dihydroxy-acid dehydratase: K426_22309.
(10) (S)-3-Methyl-2-oxopentanoic acid <=> L-Isoleucine. L-Isoleucine + 2-Oxoglutarate <=> (S)-3-Methyl-2-oxopentanoic acid + L-Glutamate (R02199, EC 2.6.1.42). Catalysed by branched-chain amino acid aminotransferase: K426_20125.

## Lysine biosynthesis, succinyl-DAP pathway, aspartate => lysine (module M00016, complete in this genome)
(1) L-Aspartate => 4-Phospho-L-aspartate. ATP + L-Aspartate <=> ADP + 4-Phospho-L-aspartate (R00480, EC 2.7.2.4). Catalysed by aspartate kinase: K426_06755, K426_26470.
(2) 4-Phospho-L-aspartate => L-Aspartate 4-semialdehyde. L-Aspartate 4-semialdehyde + Orthophosphate + NADP+ <=> 4-Phospho-L-aspartate + NADPH + H+ (R02291, EC 1.2.1.11). Catalysed by aspartate-semialdehyde dehydrogenase: K426_13185.
(3) L-Aspartate 4-semialdehyde => (2S,4S)-4-Hydroxy-2,3,4,5-tetrahydrodipicolinate. L-Aspartate 4-semialdehyde + Pyruvate <=> (2S,4S)-4-Hydroxy-2,3,4,5-tetrahydrodipicolinate + H2O (R10147, EC 4.3.3.7). Catalysed by 4-hydroxy-tetrahydrodipicolinate synthase: K426_19520.
(4) (2S,4S)-4-Hydroxy-2,3,4,5-tetrahydrodipicolinate => 2,3,4,5-Tetrahydrodipicolinate. 2,3,4,5-Tetrahydrodipicolinate + NAD+ + H2O <=> (2S,4S)-4-Hydroxy-2,3,4,5-tetrahydrodipicolinate + NADH + H+ (R04198, EC 1.17.1.8). Catalysed by 4-hydroxy-tetrahydrodipicolinate reductase: K426_13960. Alternatively: 2,3,4,5-Tetrahydrodipicolinate + NADP+ + H2O <=> (2S,4S)-4-Hydroxy-2,3,4,5-tetrahydrodipicolinate + NADPH + H+ (R04199, EC 1.17.1.8). Catalysed by 4-hydroxy-tetrahydrodipicolinate reductase: K426_13960.
(5) 2,3,4,5-Tetrahydrodipicolinate => N-Succinyl-2-L-amino-6-oxoheptanedioate. Succinyl-CoA + 2,3,4,5-Tetrahydrodipicolinate + H2O <=> CoA + N-Succinyl-2-L-amino-6-oxoheptanedioate (R04365, EC 2.3.1.117). Catalysed by 2,3,4,5-tetrahydropyridine-2,6-dicarboxylate N-succinyltransferase: K426_00575.
(6) N-Succinyl-2-L-amino-6-oxoheptanedioate => N-Succinyl-LL-2,6-diaminoheptanedioate. N-Succinyl-LL-2,6-diaminoheptanedioate + 2-Oxoglutarate <=> N-Succinyl-2-L-amino-6-oxoheptanedioate + L-Glutamate (R04475, EC 2.6.1.17). Catalysed by acetylornithine/N-succinyldiaminopimelate aminotransferase: argD (K426_05445); N-succinyldiaminopimelate aminotransferase: K426_02510.
(7) N-Succinyl-LL-2,6-diaminoheptanedioate => LL-2,6-Diaminoheptanedioate. N-Succinyl-LL-2,6-diaminoheptanedioate + H2O <=> Succinate + LL-2,6-Diaminoheptanedioate (R02734, EC 3.5.1.18). Catalysed by succinyl-diaminopimelate desuccinylase: K426_17705.
(8) LL-2,6-Diaminoheptanedioate <=> meso-2,6-Diaminoheptanedioate (R02735, EC 5.1.1.7). Catalysed by diaminopimelate epimerase: dapF (K426_05975).
(9) meso-2,6-Diaminoheptanedioate => L-Lysine. meso-2,6-Diaminoheptanedioate <=> L-Lysine + CO2 (R00451, EC 4.1.1.20). Catalysed by diaminopimelate decarboxylase: K426_06150, K426_08425.

## Methionine biosynthesis, aspartate => homoserine => methionine (module M00017, complete in this genome)
(1) L-Aspartate => 4-Phospho-L-aspartate. Reaction R00480 (K426_06755, K426_26470), as in step 1 of module M00016.
(2) 4-Phospho-L-aspartate => L-Aspartate 4-semialdehyde. Reaction R02291 (K426_13185), as in step 2 of module M00016.
(3) L-Aspartate 4-semialdehyde => L-Homoserine. L-Homoserine + NAD+ <=> L-Aspartate 4-semialdehyde + NADH + H+ (R01773, EC 1.1.1.3). Catalysed by homoserine dehydrogenase: K426_17980. Alternatively: L-Homoserine + NADP+ <=> L-Aspartate 4-semialdehyde + NADPH + H+ (R01775, EC 1.1.1.3). Catalysed by homoserine dehydrogenase: K426_17980.
(4) L-Homoserine => O-Succinyl-L-homoserine. Succinyl-CoA + L-Homoserine <=> CoA + O-Succinyl-L-homoserine (R01777, EC 2.3.1.46). Catalysed by homoserine O-acetyltransferase/O-succinyltransferase: metX (K426_00520); homoserine O-succinyltransferase/O-acetyltransferase: K426_08875.
(5) O-Succinyl-L-homoserine => L-Cystathionine. O-Succinyl-L-homoserine + L-Cysteine <=> L-Cystathionine + Succinate (R03260, EC 2.5.1.48). Catalysed by cystathionine gamma-synthase: K426_02960, K426_10600.
(6) From the product of step 3: L-Homoserine => O-Phospho-L-homoserine. ATP + L-Homoserine <=> ADP + O-Phospho-L-homoserine (R01771, EC 2.7.1.39). Catalysed by homoserine kinase type II: K426_16725.
(7) O-Phospho-L-homoserine => L-Cystathionine. Reaction R13363. No gene is listed for this step.
(8) L-Cystathionine => L-Homocysteine. L-Cystathionine + H2O <=> L-Homocysteine + Ammonia + Pyruvate (R01286, EC 4.4.1.13). Catalysed by cysteine-S-conjugate beta-lyase: K426_04000.
(9) L-Homocysteine => L-Methionine. 5-Methyltetrahydrofolate + L-Homocysteine <=> Tetrahydrofolate + L-Methionine (R00946, EC 2.1.1.13). Catalysed by 5-methyltetrahydrofolate--homocysteine methyltransferase: K426_05810, K426_05815.

## Histidine biosynthesis, PRPP => histidine (module M00026, complete in this genome)
(1) 5-Phospho-alpha-D-ribose 1-diphosphate => 1-(5-Phospho-D-ribosyl)-ATP. 1-(5-Phospho-D-ribosyl)-ATP + Diphosphate <=> ATP + 5-Phospho-alpha-D-ribose 1-diphosphate (R01071, EC 2.4.2.17). Catalysed by ATP phosphoribosyltransferase: hisG (K426_20685); ATP phosphoribosyltransferase regulatory subunit: K426_00545.
(2) 1-(5-Phospho-D-ribosyl)-ATP => Phosphoribosyl-AMP. 1-(5-Phospho-D-ribosyl)-ATP + H2O <=> Phosphoribosyl-AMP + Diphosphate (R04035, EC 3.6.1.31). Catalysed by phosphoribosyl-ATP pyrophosphohydrolase: hisE (K426_08760).
(3) Phosphoribosyl-AMP => 5-(5-Phospho-D-ribosylaminoformimino)-1-(5-phosphoribosyl)-imidazole-4-carboxamide. Phosphoribosyl-AMP + H2O <=> 5-(5-Phospho-D-ribosylaminoformimino)-1-(5-phosphoribosyl)-imidazole-4-carboxamide (R04037, EC 3.5.4.19). Catalysed by phosphoribosyl-AMP cyclohydrolase: K426_12405.
(4) 5-(5-Phospho-D-ribosylaminoformimino)-1-(5-phosphoribosyl)-imidazole-4-carboxamide <=> N-(5'-Phospho-D-1'-ribulosylformimino)-5-amino-1-(5''-phospho-D-ribosyl)-4-imidazolecarboxamide (R04640, EC 5.3.1.16). Catalysed by phosphoribosylformimino-5-aminoimidazole carboxamide ribotide isomerase: K426_08770.
(5) N-(5'-Phospho-D-1'-ribulosylformimino)-5-amino-1-(5''-phospho-D-ribosyl)-4-imidazolecarboxamide => D-erythro-1-(Imidazol-4-yl)glycerol 3-phosphate. N-(5'-Phospho-D-1'-ribulosylformimino)-5-amino-1-(5''-phospho-D-ribosyl)-4-imidazolecarboxamide + L-Glutamine <=> D-erythro-1-(Imidazol-4-yl)glycerol 3-phosphate + 1-(5'-Phosphoribosyl)-5-amino-4-imidazolecarboxamide + L-Glutamate (R04558, EC 4.3.2.10). Catalysed by imidazole glycerol-phosphate synthase subunit HisF: K426_08765; imidazole glycerol-phosphate synthase subunit HisH: hisH (K426_08775).
(6) D-erythro-1-(Imidazol-4-yl)glycerol 3-phosphate => 3-(Imidazol-4-yl)-2-oxopropyl phosphate. D-erythro-1-(Imidazol-4-yl)glycerol 3-phosphate <=> 3-(Imidazol-4-yl)-2-oxopropyl phosphate + H2O (R03457, EC 4.2.1.19). Catalysed by imidazoleglycerol-phosphate dehydratase: hisB (K426_08780).
(7) 3-(Imidazol-4-yl)-2-oxopropyl phosphate => L-Histidinol phosphate. L-Histidinol phosphate + 2-Oxoglutarate <=> 3-(Imidazol-4-yl)-2-oxopropyl phosphate + L-Glutamate (R03243, EC 2.6.1.9). Catalysed by histidinol-phosphate aminotransferase: K426_00510, K426_06810, K426_06815, K426_11090.
(8) L-Histidinol phosphate => L-Histidinol. L-Histidinol phosphate + H2O <=> L-Histidinol + Orthophosphate (R03013, EC 3.1.3.15). Catalysed by histidinol-phosphatase: K426_17945.
(9) L-Histidinol => L-Histidinal. L-Histidinol + NAD+ <=> L-Histidinal + NADH + H+ (R03012, EC 1.1.1.23). Catalysed by histidinol dehydrogenase: hisD (K426_20690).
(10) L-Histidinal => L-Histidine. L-Histidinal + H2O + NAD+ <=> L-Histidine + NADH + H+ (R01163, EC 1.1.1.23). Catalysed by histidinol dehydrogenase: hisD.

## Shikimate pathway, phosphoenolpyruvate + erythrose-4P => chorismate (module M00022, complete in this genome)
(1) Phosphoenolpyruvate + D-Erythrose 4-phosphate => 2-Dehydro-3-deoxy-D-arabino-heptonate 7-phosphate. Phosphoenolpyruvate + D-Erythrose 4-phosphate + H2O <=> 2-Dehydro-3-deoxy-D-arabino-heptonate 7-phosphate + Orthophosphate (R01826, EC 2.5.1.54). Catalysed by 3-deoxy-7-phosphoheptulonate synthase: K426_06595.
(2) 2-Dehydro-3-deoxy-D-arabino-heptonate 7-phosphate => 3-Dehydroquinate. 2-Dehydro-3-deoxy-D-arabino-heptonate 7-phosphate <=> 3-Dehydroquinate + Orthophosphate (R03083, EC 4.2.3.4). Catalysed by 3-dehydroquinate synthase: aroB (K426_06850).
(3) 3-Dehydroquinate => 3-Dehydroshikimate. 3-Dehydroquinate <=> 3-Dehydroshikimate + H2O (R03084, EC 4.2.1.10). Catalysed by 3-dehydroquinate dehydratase II: K426_06650.
(4) 3-Dehydroshikimate => Shikimate. Shikimate + NADP+ <=> 3-Dehydroshikimate + NADPH + H+ (R02413, EC 1.1.1.25). Catalysed by shikimate dehydrogenase: K426_00015.
(5) Shikimate => Shikimate 3-phosphate. ATP + Shikimate <=> ADP + Shikimate 3-phosphate (R02412, EC 2.7.1.71). Catalysed by shikimate kinase: K426_06855.
(6) Shikimate 3-phosphate => 5-O-(1-Carboxyvinyl)-3-phosphoshikimate. Phosphoenolpyruvate + Shikimate 3-phosphate <=> Orthophosphate + 5-O-(1-Carboxyvinyl)-3-phosphoshikimate (R03460, EC 2.5.1.19). Catalysed by 3-phosphoshikimate 1-carboxyvinyltransferase: K426_12475.
(7) 5-O-(1-Carboxyvinyl)-3-phosphoshikimate => Chorismate. 5-O-(1-Carboxyvinyl)-3-phosphoshikimate <=> Chorismate + Orthophosphate (R01714, EC 4.2.3.5). Catalysed by chorismate synthase: K426_20450.

## Tryptophan biosynthesis, chorismate => tryptophan (module M00023, complete in this genome)
(1) Chorismate => Anthranilate. Chorismate + Ammonia <=> Anthranilate + Pyruvate + H2O (R00985, EC 4.1.3.27). Catalysed by anthranilate synthase component I: K426_15765; anthranilate synthase component II: K426_08190. Alternatively: Chorismate + L-Glutamine <=> Anthranilate + Pyruvate + L-Glutamate (R00986, EC 4.1.3.27). Catalysed by anthranilate synthase component I: K426_15765; anthranilate synthase component II: K426_08190.
(2) Anthranilate => N-(5-Phospho-D-ribosyl)anthranilate. N-(5-Phospho-D-ribosyl)anthranilate + Diphosphate <=> Anthranilate + 5-Phospho-alpha-D-ribose 1-diphosphate (R01073, EC 2.4.2.18). Catalysed by anthranilate phosphoribosyltransferase: trpD (K426_08185).
(3) N-(5-Phospho-D-ribosyl)anthranilate <=> 1-(2-Carboxyphenylamino)-1-deoxy-D-ribulose 5-phosphate (R03509, EC 5.3.1.24). Catalysed by phosphoribosylanthranilate isomerase: K426_13075.
(4) 1-(2-Carboxyphenylamino)-1-deoxy-D-ribulose 5-phosphate => Indoleglycerol phosphate. 1-(2-Carboxyphenylamino)-1-deoxy-D-ribulose 5-phosphate <=> Indoleglycerol phosphate + CO2 + H2O (R03508, EC 4.1.1.48). Catalysed by indole-3-glycerol phosphate synthase: trpC (K426_08180).
(5) Indoleglycerol phosphate => L-Tryptophan. L-Serine + Indoleglycerol phosphate <=> L-Tryptophan + D-Glyceraldehyde 3-phosphate + H2O (R02722, EC 4.2.1.20). Catalysed by tryptophan synthase alpha chain: trpA (K426_13085); tryptophan synthase beta chain: K426_13080.

## Glycolysis, core module involving three-carbon compounds (module M00002, complete in this genome)
(1) Glycerone phosphate <=> D-Glyceraldehyde 3-phosphate. D-Glyceraldehyde 3-phosphate <=> Glycerone phosphate (R01015, EC 5.3.1.1). Catalysed by triosephosphate isomerase (TIM): K426_15755.
(2) D-Glyceraldehyde 3-phosphate <=> 3-Phospho-D-glyceroyl phosphate. D-Glyceraldehyde 3-phosphate + Orthophosphate + NAD+ <=> 3-Phospho-D-glyceroyl phosphate + NADH + H+ (R01061, EC 1.2.1.12). Catalysed by glyceraldehyde 3-phosphate dehydrogenase (phosphorylating): K426_07870.
(3) 3-Phospho-D-glyceroyl phosphate <=> 3-Phospho-D-glycerate. ATP + 3-Phospho-D-glycerate <=> ADP + 3-Phospho-D-glyceroyl phosphate (R01512, EC 2.7.2.3). Catalysed by phosphoglycerate kinase: pgk (K426_07875).
(4) 3-Phospho-D-glycerate <=> 2-Phospho-D-glycerate. 2-Phospho-D-glycerate <=> 3-Phospho-D-glycerate (R01518, EC 5.4.2.11). Catalysed by 2,3-bisphosphoglycerate-dependent phosphoglycerate mutase: gpmA (K426_14435); 2,3-bisphosphoglycerate-dependent phosphoglycerate mutase: K426_02325, K426_29125.
(5) 2-Phospho-D-glycerate <=> Phosphoenolpyruvate. 2-Phospho-D-glycerate <=> Phosphoenolpyruvate + H2O (R00658, EC 4.2.1.11). Catalysed by enolase 1/2/3: K426_11955, K426_21924.
(6) Phosphoenolpyruvate => Pyruvate. ATP + Pyruvate <=> ADP + Phosphoenolpyruvate (R00200, EC 2.7.1.40). Catalysed by pyruvate kinase: K426_06460, K426_21909.

## Ornithine biosynthesis, glutamate => ornithine (module M00028, complete in this genome)
(1) L-Glutamate => N-Acetyl-L-glutamate. Acetyl-CoA + L-Glutamate <=> CoA + N-Acetyl-L-glutamate (R00259, EC 2.3.1.1). Catalysed by glutamate N-acetyltransferase / amino-acid N-acetyltransferase: argJ (K426_12530).
(2) N-Acetyl-L-glutamate => N-Acetyl-L-glutamate 5-phosphate. ATP + N-Acetyl-L-glutamate <=> ADP + N-Acetyl-L-glutamate 5-phosphate (R02649, EC 2.7.2.8). Catalysed by acetylglutamate kinase: K426_06510.
(3) N-Acetyl-L-glutamate 5-phosphate => N-Acetyl-L-glutamate 5-semialdehyde. N-Acetyl-L-glutamate 5-semialdehyde + Orthophosphate + NADP+ <=> N-Acetyl-L-glutamate 5-phosphate + NADPH + H+ (R03443, EC 1.2.1.38). Catalysed by N-acetyl-gamma-glutamyl-phosphate reductase: K426_07665.
(4) N-Acetyl-L-glutamate 5-semialdehyde => N-Acetylornithine. N-Acetylornithine + 2-Oxoglutarate <=> N-Acetyl-L-glutamate 5-semialdehyde + L-Glutamate (R02283, EC 2.6.1.11). Catalysed by acetylornithine/N-succinyldiaminopimelate aminotransferase: argD.
(5) N-Acetylornithine => L-Ornithine. N-Acetylornithine + L-Glutamate <=> L-Ornithine + N-Acetyl-L-glutamate (R02282, EC 2.3.1.35). Catalysed by glutamate N-acetyltransferase / amino-acid N-acetyltransferase: argJ.

## Pentose phosphate pathway, non-oxidative phase, fructose-6P => ribose-5P (module M00007, complete in this genome)
(1) D-Fructose 6-phosphate + D-Glyceraldehyde 3-phosphate <=> D-Erythrose 4-phosphate + D-Xylulose 5-phosphate (R01067, EC 2.2.1.1). Catalysed by transketolase: K426_07865, K426_10035, K426_27940.
(2) D-Erythrose 4-phosphate + D-Fructose 6-phosphate <=> Sedoheptulose 7-phosphate + D-Glyceraldehyde 3-phosphate. Sedoheptulose 7-phosphate + D-Glyceraldehyde 3-phosphate <=> D-Erythrose 4-phosphate + D-Fructose 6-phosphate (R08575, EC 2.2.1.2). Catalysed by transaldolase: K426_15385; transaldolase / glucose-6-phosphate isomerase: K426_10040, K426_27945.
(3) Sedoheptulose 7-phosphate + D-Glyceraldehyde 3-phosphate <=> D-Ribose 5-phosphate + D-Xylulose 5-phosphate (R01641, EC 2.2.1.1). Catalysed by transketolase: K426_07865, K426_10035, K426_27940.
(4) D-Xylulose 5-phosphate <=> D-Ribulose 5-phosphate. D-Ribulose 5-phosphate <=> D-Xylulose 5-phosphate (R01529, EC 5.1.3.1). Catalysed by ribulose-phosphate 3-epimerase: K426_10060, K426_20585.
(5) D-Ribulose 5-phosphate <=> D-Ribose 5-phosphate. D-Ribose 5-phosphate <=> D-Ribulose 5-phosphate (R01056, EC 5.3.1.6). Catalysed by ribose 5-phosphate isomerase A: K426_10030, K426_27935; ribose 5-phosphate isomerase B: K426_12345.

## Serine biosynthesis, glycerate-3P => serine (module M00020, complete in this genome)
(1) 3-Phospho-D-glycerate <=> 3-Phosphonooxypyruvate. 3-Phospho-D-glycerate + NAD+ <=> 3-Phosphonooxypyruvate + NADH + H+ (R01513, EC 1.1.1.95). Catalysed by D-3-phosphoglycerate dehydrogenase / 2-oxoglutarate reductase: K426_00550, K426_21919.
(2) 3-Phosphonooxypyruvate <=> O-Phospho-L-serine. O-Phospho-L-serine + 2-Oxoglutarate <=> 3-Phosphonooxypyruvate + L-Glutamate (R04173, EC 2.6.1.52). Catalysed by phosphoserine aminotransferase: K426_00555.
(3) O-Phospho-L-serine => L-Serine. O-Phospho-L-serine + H2O <=> L-Serine + Orthophosphate (R00582, EC 3.1.3.3). Catalysed by phosphoserine phosphatase: K426_12050.

## Citrate cycle, first carbon oxidation, oxaloacetate => 2-oxoglutarate (module M00010, complete in this genome)
(1) Oxaloacetate + Acetyl-CoA => Citrate. Citrate + CoA <=> Acetyl-CoA + H2O + Oxaloacetate (R00351, EC 2.3.3.1). Catalysed by citrate synthase: K426_08130.
(2) Citrate => Isocitrate. Citrate <=> cis-Aconitate + H2O (R01325, EC 4.2.1.3). Catalysed by aconitate hydratase A / 2-methylisocitrate dehydratase: K426_14545. Then: Isocitrate <=> cis-Aconitate + H2O (R01900, EC 4.2.1.3). Catalysed by aconitate hydratase A / 2-methylisocitrate dehydratase: K426_14545. Alternatively: Citrate <=> Isocitrate (R01324, EC 4.2.1.3). Catalysed by aconitate hydratase A / 2-methylisocitrate dehydratase: K426_14545.
(3) Isocitrate => 2-Oxoglutarate. Isocitrate + NADP+ <=> Oxalosuccinate + NADPH + H+ (R01899, EC 1.1.1.42). Catalysed by isocitrate dehydrogenase: K426_14810. Then: Oxalosuccinate <=> 2-Oxoglutarate + CO2 (R00268, EC 1.1.1.42). Catalysed by isocitrate dehydrogenase: K426_14810. Alternatively: Isocitrate + NADP+ <=> 2-Oxoglutarate + CO2 + NADPH + H+ (R00267, EC 1.1.1.42). Catalysed by isocitrate dehydrogenase: K426_14810.

## Proline biosynthesis, glutamate => proline (module M00015, complete in this genome)
(1) L-Glutamate => L-Glutamyl 5-phosphate. ATP + L-Glutamate <=> ADP + L-Glutamyl 5-phosphate (R00239, EC 2.7.2.11). Catalysed by glutamate 5-kinase: K426_16395.
(2) L-Glutamyl 5-phosphate => L-Glutamate 5-semialdehyde. L-Glutamate 5-semialdehyde + Orthophosphate + NADP+ <=> L-Glutamyl 5-phosphate + NADPH + H+ (R03313, EC 1.2.1.41). Catalysed by glutamate-5-semialdehyde dehydrogenase: proA (K426_20080).
(3) L-Glutamate 5-semialdehyde => (S)-1-Pyrroline-5-carboxylate. L-Glutamate 5-semialdehyde <=> (S)-1-Pyrroline-5-carboxylate + H2O (R03314). Non-enzymatic.
(4) (S)-1-Pyrroline-5-carboxylate => L-Proline. L-Proline + NADP+ <=> (S)-1-Pyrroline-5-carboxylate + NADPH + H+ (R01251, EC 1.5.1.2). Catalysed by pyrroline-5-carboxylate reductase: K426_14985.

## Arginine biosynthesis, ornithine => arginine (module M00844, complete in this genome)
(1) Carbamoyl phosphate + L-Ornithine => L-Citrulline. Carbamoyl phosphate + L-Ornithine <=> Orthophosphate + L-Citrulline (R01398, EC 2.1.3.3). Catalysed by ornithine carbamoyltransferase: K426_05450.
(2) L-Citrulline + L-Aspartate => N-(L-Arginino)succinate. ATP + L-Citrulline + L-Aspartate <=> AMP + Diphosphate + N-(L-Arginino)succinate (R01954, EC 6.3.4.5). Catalysed by argininosuccinate synthase: K426_05205.
(3) N-(L-Arginino)succinate => L-Arginine + Fumarate. N-(L-Arginino)succinate <=> Fumarate + L-Arginine (R01086, EC 4.3.2.1). Catalysed by argininosuccinate lyase: K426_06140.

## Cysteine biosynthesis, serine => cysteine (module M00021, complete in this genome)
(1) L-Serine => O-Acetyl-L-serine. L-Serine + Acetyl-CoA <=> O-Acetyl-L-serine + CoA (R00586, EC 2.3.1.30). Catalysed by serine O-acetyltransferase: K426_14315, K426_15030, K426_21199.
(2) O-Acetyl-L-serine + Hydrogen sulfide => L-Cysteine. O-Acetyl-L-serine + Hydrogen sulfide <=> L-Cysteine + Acetate (R00897, EC 2.5.1.47). Catalysed by cysteine synthase: K426_01290, K426_16660, K426_17585.

## Phenylalanine biosynthesis, chorismate => phenylpyruvate => phenylalanine (module M00024, partly present)
(1) Chorismate <=> Prephenate (R01715, EC 5.4.99.5). Catalysed by chorismate mutase: K426_16480.
(2) Prephenate => Phenylpyruvate. Prephenate <=> Phenylpyruvate + H2O + CO2 (R01373, EC 4.2.1.51). Catalysed by prephenate dehydratase: K426_17470.
(3) Phenylpyruvate => L-Phenylalanine. L-Phenylalanine + 2-Oxoglutarate <=> Phenylpyruvate + L-Glutamate (R00694, EC 2.6.1.1, 2.6.1.9). Catalysed by aspartate aminotransferase: K426_19840; histidinol-phosphate aminotransferase: K426_00510, K426_06810, K426_06815, K426_11090.

## Isoleucine biosynthesis, pyruvate => 2-oxobutanoate (module M00535, partly present)
(1) Pyruvate => (R)-2-Methylmalate. Reaction R07399. No gene is listed for this step.
(2) (R)-2-Methylmalate => 2-Methylmaleate. (R)-2-Methylmalate <=> 2-Methylmaleate + H2O (R03896, EC 4.2.1.35). Catalysed by 3-isopropylmalate/(R)-2-methylmalate dehydratase large subunit: K426_06355, K426_28440; 3-isopropylmalate/(R)-2-methylmalate dehydratase small subunit: leuD (K426_06360), K426_28435.
(3) 2-Methylmaleate => D-erythro-3-Methylmalate. 2-Methylmaleate + H2O <=> D-erythro-3-Methylmalate (R03898, EC 4.2.1.35). Catalysed by 3-isopropylmalate/(R)-2-methylmalate dehydratase large subunit: K426_06355, K426_28440; 3-isopropylmalate/(R)-2-methylmalate dehydratase small subunit: leuD, K426_28435.
(4) D-erythro-3-Methylmalate => 2-Oxobutanoate. 2-Oxobutanoate + CO2 + NADH + H+ <=> D-erythro-3-Methylmalate + NAD+ (R00994, EC 1.1.1.85). Catalysed by 3-isopropylmalate dehydrogenase: K426_09405.

## Further reactions
L-Threonine => 2-Oxobutanoate. L-Threonine <=> 2-Oxobutanoate + Ammonia (R00996, EC 4.3.1.19). Catalysed by threonine dehydratase: K426_06230, K426_08525.
L-Methionine => S-Adenosyl-L-methionine. Orthophosphate + Diphosphate + S-Adenosyl-L-methionine <=> ATP + L-Methionine + H2O (R00177, EC 2.5.1.6). Catalysed by S-adenosylmethionine synthetase: K426_04545, K426_07430.
S-Adenosyl-L-homocysteine => S-Ribosyl-L-homocysteine. S-Adenosyl-L-homocysteine + H2O <=> S-Ribosyl-L-homocysteine + Adenine (R00194, EC 3.2.2.9). Catalysed by adenosylhomocysteine nucleosidase: K426_05540.
L-Arginine => L-Ornithine + Urea. L-Arginine + H2O <=> L-Ornithine + Urea (R00551, EC 3.5.3.1). Catalysed by arginase: K426_01250.
O-Phospho-L-homoserine => L-Threonine. O-Phospho-L-homoserine + H2O <=> L-Threonine + Orthophosphate (R01466, EC 4.2.3.1). Catalysed by threonine synthase: K426_03975.
D-Fructose 6-phosphate <=> D-Fructose 1,6-bisphosphate. ATP + D-Fructose 6-phosphate <=> ADP + D-Fructose 1,6-bisphosphate (R00756, EC 2.7.1.11). Catalysed by 6-phosphofructokinase 2: K426_10180, K426_26905.
D-Fructose 1,6-bisphosphate <=> D-Glyceraldehyde 3-phosphate. D-Fructose 1,6-bisphosphate <=> Glycerone phosphate + D-Glyceraldehyde 3-phosphate (R01068, EC 4.1.2.13). Catalysed by fructose-bisphosphate aldolase, class I: K426_07880; fructose-bisphosphate aldolase, class I: K426_10175.
Prephenate => 3-(4-Hydroxyphenyl)pyruvate. Prephenate + NAD+ <=> 3-(4-Hydroxyphenyl)pyruvate + CO2 + NADH + H+ (R01728, EC 1.3.1.12). Catalysed by cyclohexadieny/prephenate dehydrogenase: K426_00505.
3-(4-Hydroxyphenyl)pyruvate => L-Tyrosine. L-Tyrosine + 2-Oxoglutarate <=> 3-(4-Hydroxyphenyl)pyruvate + L-Glutamate (R00734, EC 2.6.1.1, 2.6.1.9). Catalysed by aspartate aminotransferase: K426_19840; histidinol-phosphate aminotransferase: K426_00510, K426_06810, K426_06815, K426_11090.
L-Arogenate => L-Tyrosine. L-Arogenate + NAD+ <=> L-Tyrosine + CO2 + NADH + H+ (R00732, EC 1.3.1.43). Catalysed by cyclohexadieny/prephenate dehydrogenase: K426_00505.
L-Arogenate => L-Phenylalanine. L-Arogenate <=> L-Phenylalanine + H2O + CO2 (R00691, EC 4.2.1.51). Catalysed by prephenate dehydratase: K426_17470.
D-Ribose 5-phosphate => 5-Phospho-alpha-D-ribose 1-diphosphate. ATP + D-Ribose 5-phosphate <=> AMP + 5-Phospho-alpha-D-ribose 1-diphosphate (R01049, EC 2.7.6.1). Catalysed by ribose-phosphate pyrophosphokinase: K426_17930, K426_22634, K426_26915, K426_27215.
L-Aspartate 4-semialdehyde => L-2,4-Diaminobutanoate. L-Glutamate + L-Aspartate 4-semialdehyde <=> 2-Oxoglutarate + L-2,4-Diaminobutanoate (R06977, EC 2.6.1.76). Catalysed by diaminobutyrate-2-oxoglutarate transaminase: K426_26455.
3-Methyl-2-oxobutanoic acid => alpha-Isopropylmalate. alpha-Isopropylmalate + CoA <=> Acetyl-CoA + 3-Methyl-2-oxobutanoic acid + H2O (R01213, EC 2.3.3.13). Catalysed by 2-isopropylmalate synthase: K426_12015.
alpha-Isopropylmalate => (2R,3S)-3-Isopropylmalate. (2R,3S)-3-Isopropylmalate <=> alpha-Isopropylmalate (R10170, EC 4.2.1.33). Catalysed by 3-isopropylmalate/(R)-2-methylmalate dehydratase large subunit: K426_06355, K426_28440; 3-isopropylmalate/(R)-2-methylmalate dehydratase small subunit: leuD, K426_28435.
(2R,3S)-3-Isopropylmalate => 4-Methyl-2-oxopentanoate. (2R,3S)-3-Isopropylmalate + NAD+ <=> 4-Methyl-2-oxopentanoate + CO2 + NADH + H+ (R10052, EC 1.1.1.85). Catalysed by 3-isopropylmalate dehydrogenase: K426_09405.
L-Aspartate <=> Oxaloacetate. L-Aspartate + 2-Oxoglutarate <=> Oxaloacetate + L-Glutamate (R00355, EC 2.6.1.1). Catalysed by aspartate aminotransferase: K426_19840.
L-Aspartate => L-Asparagine. ATP + L-Aspartate + L-Glutamine + H2O <=> AMP + Diphosphate + L-Asparagine + L-Glutamate (R00578, EC 6.3.5.4). Catalysed by asparagine synthase (glutamine-hydrolysing): K426_08475, K426_11315, K426_24564.
L-Glutamate => L-Glutamine. ATP + L-Glutamate + Ammonia <=> ADP + Orthophosphate + L-Glutamine (R00253, EC 6.3.1.2). Catalysed by glutamine synthetase: K426_13870.
L-Glutamine => L-Glutamate. 2 L-Glutamate + NADP+ <=> L-Glutamine + 2-Oxoglutarate + NADPH + H+ (R00114, EC 1.4.1.13). Catalysed by glutamate synthase (NADPH) large chain: K426_20320; glutamate synthase (NADPH) small chain: K426_20315.
L-Threonine <=> Glycine. L-Threonine <=> Glycine + Acetaldehyde (R00751, EC 4.1.2.48). Catalysed by threonine aldolase: K426_20130.
Glycine <=> L-Serine. 5,10-Methylenetetrahydrofolate + Glycine + H2O <=> Tetrahydrofolate + L-Serine (R00945, EC 2.1.2.1). Catalysed by glycine hydroxymethyltransferase: glyA (K426_12340).
L-Serine => Pyruvate. L-Serine <=> Pyruvate + Ammonia (R00220, EC 4.3.1.17, 4.3.1.19). Catalysed by L-serine dehydratase: K426_07755, K426_16160; threonine dehydratase: K426_06230, K426_08525.
(S)-1-Pyrroline-5-carboxylate => L-Proline. L-Proline + NAD+ <=> (S)-1-Pyrroline-5-carboxylate + NADH + H+ (R01248, EC 1.5.1.2). Catalysed by pyrroline-5-carboxylate reductase: K426_14985.
O-Phospho-L-serine => L-Cysteine. O-Phospho-L-serine + Hydrogen sulfide <=> L-Cysteine + Orthophosphate (R07274, EC 2.5.1.47). Catalysed by cysteine synthase: K426_01290, K426_16660, K426_17585.
L-Phenylalanine => L-Tyrosine. Tetrahydrobiopterin + L-Phenylalanine + Oxygen <=> Dihydrobiopterin + L-Tyrosine + H2O (R01795, EC 1.14.16.1). Catalysed by phenylalanine-4-hydroxylase: phhA (K426_21344), phhA (K426_22644).
L-Histidinol => L-Histidine. L-Histidinol + 2 NAD+ + H2O <=> L-Histidine + 2 NADH + 2 H+ (R01158, EC 1.1.1.23). Catalysed by histidinol dehydrogenase: hisD.
L-Leucine <=> 4-Methyl-2-oxopentanoate. L-Leucine + 2-Oxoglutarate <=> 4-Methyl-2-oxopentanoate + L-Glutamate (R01090, EC 2.6.1.42). Catalysed by branched-chain amino acid aminotransferase: K426_20125.

## Modules complete in this genome
Valine/isoleucine biosynthesis, pyruvate => valine / 2-oxobutanoate => isoleucine (M00019)
Serine biosynthesis, glycerate-3P => serine (M00020)
Cysteine biosynthesis, serine => cysteine (M00021)
Shikimate pathway, phosphoenolpyruvate + erythrose-4P => chorismate (M00022)
Tryptophan biosynthesis, chorismate => tryptophan (M00023)
Histidine biosynthesis, PRPP => histidine (M00026)
Ornithine biosynthesis, glutamate => ornithine (M00028)
Ectoine biosynthesis, aspartate => ectoine (M00033)
Citrate cycle, first carbon oxidation, oxaloacetate => 2-oxoglutarate (M00010)
Glycolysis, core module involving three-carbon compounds (M00002)
PRPP biosynthesis, ribose-5P => PRPP (M00005)
Pentose phosphate pathway, non-oxidative phase, fructose-6P => ribose-5P (M00007)
Proline biosynthesis, glutamate => proline (M00015)
Lysine biosynthesis, succinyl-DAP pathway, aspartate => lysine (M00016)
Methionine biosynthesis, aspartate => homoserine => methionine (M00017)
Threonine biosynthesis, aspartate => homoserine => threonine (M00018)
Isoleucine biosynthesis, threonine => 2-oxobutanoate => isoleucine (M00570)
Leucine biosynthesis, 2-oxoisovalerate => 2-oxoisocaproate (M00432)
Arginine biosynthesis, ornithine => arginine (M00844)
